# Fatty acid degradation - Cupriavidus sp. Agwp_2
KEGG pathway cupa00071
Organism: Cupriavidus sp. Agwp_2 (Prokaryotes > Bacteria > Betaproteobacteria > Cupriavidus)
Derived from the reference map by orthology, which does not show that the pathway is active here.
Class: Metabolism > Lipid metabolism

## beta-Oxidation (module M00087, complete in this genome)
1. Palmitoyl-CoA => trans-Hexadec-2-enoyl-CoA. Palmitoyl-CoA + FAD <=> trans-Hexadec-2-enoyl-CoA + FADH2 (R01279, EC 1.3.8.7, 1.3.8.8). Catalysed by acyl-CoA dehydrogenase: LPA45_04975, LPA45_07275, LPA45_11960, LPA45_19410, LPA45_19480, LPA45_22515, LPA45_23765, LPA45_23845, LPA45_27765, LPA45_30995; long-chain-acyl-CoA dehydrogenase: LPA45_05765, LPA45_23785, LPA45_24295.
2. trans-Hexadec-2-enoyl-CoA <=> (S)-3-Hydroxyhexadecanoyl-CoA. (S)-3-Hydroxyhexadecanoyl-CoA <=> trans-Hexadec-2-enoyl-CoA + H2O (R04738, EC 4.2.1.17). Catalysed by enoyl-CoA hydratase: LPA45_15460.
3. (S)-3-Hydroxyhexadecanoyl-CoA <=> 3-Oxopalmitoyl-CoA. (S)-3-Hydroxyhexadecanoyl-CoA + NAD+ <=> 3-Oxopalmitoyl-CoA + NADH + H+ (R04737, EC 1.1.1.35). Catalysed by 3-hydroxyacyl-CoA dehydrogenase: LPA45_02165, LPA45_06840, LPA45_19635.
4. 3-Oxopalmitoyl-CoA <=> Tetradecanoyl-CoA + Acetyl-CoA. Tetradecanoyl-CoA + Acetyl-CoA <=> CoA + 3-Oxopalmitoyl-CoA (R03991, EC 2.3.1.16). Catalysed by acetyl-CoA acyltransferase: LPA45_02170, LPA45_06850, LPA45_08605, LPA45_23515, LPA45_23930, LPA45_23960.
5. Tetradecanoyl-CoA => trans-Tetradec-2-enoyl-CoA. Tetradecanoyl-CoA + FAD <=> trans-Tetradec-2-enoyl-CoA + FADH2 (R03990, EC 1.3.8.7, 1.3.8.8). Catalysed by acyl-CoA dehydrogenase: LPA45_04975, LPA45_07275, LPA45_11960, LPA45_19410, LPA45_19480, LPA45_22515, LPA45_23765, LPA45_23845, LPA45_27765, LPA45_30995; long-chain-acyl-CoA dehydrogenase: LPA45_05765, LPA45_23785, LPA45_24295.
6. trans-Tetradec-2-enoyl-CoA <=> (S)-3-Hydroxytetradecanoyl-CoA. (S)-3-Hydroxytetradecanoyl-CoA <=> trans-Tetradec-2-enoyl-CoA + H2O (R04740, EC 4.2.1.17). Catalysed by enoyl-CoA hydratase: LPA45_15460.
7. (S)-3-Hydroxytetradecanoyl-CoA <=> 3-Oxotetradecanoyl-CoA. (S)-3-Hydroxytetradecanoyl-CoA + NAD+ <=> 3-Oxotetradecanoyl-CoA + NADH (R04739, EC 1.1.1.35). Catalysed by 3-hydroxyacyl-CoA dehydrogenase: LPA45_02165, LPA45_06840, LPA45_19635.
8. 3-Oxotetradecanoyl-CoA <=> Lauroyl-CoA + Acetyl-CoA. Lauroyl-CoA + Acetyl-CoA <=> CoA + 3-Oxotetradecanoyl-CoA (R03858, EC 2.3.1.16). Catalysed by acetyl-CoA acyltransferase: LPA45_02170, LPA45_06850, LPA45_08605, LPA45_23515, LPA45_23930, LPA45_23960.
9. Lauroyl-CoA => 2-trans-Dodecenoyl-CoA. Lauroyl-CoA + FAD <=> 2-trans-Dodecenoyl-CoA + FADH2 (R03857, EC 1.3.8.7, 1.3.8.8). Catalysed by acyl-CoA dehydrogenase: LPA45_04975, LPA45_07275, LPA45_11960, LPA45_19410, LPA45_19480, LPA45_22515, LPA45_23765, LPA45_23845, LPA45_27765, LPA45_30995; long-chain-acyl-CoA dehydrogenase: LPA45_05765, LPA45_23785, LPA45_24295.
10. 2-trans-Dodecenoyl-CoA <=> (S)-3-Hydroxydodecanoyl-CoA. (S)-3-Hydroxydodecanoyl-CoA <=> 2-trans-Dodecenoyl-CoA + H2O (R04170, EC 4.2.1.17). Catalysed by enoyl-CoA hydratase: LPA45_15460.
11. (S)-3-Hydroxydodecanoyl-CoA <=> 3-Oxododecanoyl-CoA. (S)-3-Hydroxydodecanoyl-CoA + NAD+ <=> 3-Oxododecanoyl-CoA + NADH + H+ (R04741, EC 1.1.1.35). Catalysed by 3-hydroxyacyl-CoA dehydrogenase: LPA45_02165, LPA45_06840, LPA45_19635.
12. 3-Oxododecanoyl-CoA <=> Decanoyl-CoA + Acetyl-CoA. Decanoyl-CoA + Acetyl-CoA <=> CoA + 3-Oxododecanoyl-CoA (R04742, EC 2.3.1.16). Catalysed by acetyl-CoA acyltransferase: LPA45_02170, LPA45_06850, LPA45_08605, LPA45_23515, LPA45_23930, LPA45_23960.
13. Decanoyl-CoA => trans-Dec-2-enoyl-CoA. Decanoyl-CoA + FAD <=> trans-Dec-2-enoyl-CoA + FADH2 (R04754, EC 1.3.8.7, 1.3.8.8). Catalysed by acyl-CoA dehydrogenase: LPA45_04975, LPA45_07275, LPA45_11960, LPA45_19410, LPA45_19480, LPA45_22515, LPA45_23765, LPA45_23845, LPA45_27765, LPA45_30995; long-chain-acyl-CoA dehydrogenase: LPA45_05765, LPA45_23785, LPA45_24295.
14. trans-Dec-2-enoyl-CoA <=> (S)-Hydroxydecanoyl-CoA. (S)-Hydroxydecanoyl-CoA <=> trans-Dec-2-enoyl-CoA + H2O (R04744, EC 4.2.1.17). Catalysed by enoyl-CoA hydratase: LPA45_15460.
15. (S)-Hydroxydecanoyl-CoA <=> 3-Oxodecanoyl-CoA. (S)-Hydroxydecanoyl-CoA + NAD+ <=> 3-Oxodecanoyl-CoA + NADH + H+ (R04743, EC 1.1.1.35). Catalysed by 3-hydroxyacyl-CoA dehydrogenase: LPA45_02165, LPA45_06840, LPA45_19635.
16. 3-Oxodecanoyl-CoA <=> Octanoyl-CoA + Acetyl-CoA. Octanoyl-CoA + Acetyl-CoA <=> CoA + 3-Oxodecanoyl-CoA (R03778, EC 2.3.1.16). Catalysed by acetyl-CoA acyltransferase: LPA45_02170, LPA45_06850, LPA45_08605, LPA45_23515, LPA45_23930, LPA45_23960.
17. Octanoyl-CoA => trans-Oct-2-enoyl-CoA. Octanoyl-CoA + FAD <=> trans-Oct-2-enoyl-CoA + FADH2 (R03777, EC 1.3.8.7, 1.3.8.8). Catalysed by acyl-CoA dehydrogenase: LPA45_04975, LPA45_07275, LPA45_11960, LPA45_19410, LPA45_19480, LPA45_22515, LPA45_23765, LPA45_23845, LPA45_27765, LPA45_30995; long-chain-acyl-CoA dehydrogenase: LPA45_05765, LPA45_23785, LPA45_24295.
18. trans-Oct-2-enoyl-CoA <=> (S)-3-Hydroxyoctanoyl-CoA. (S)-3-Hydroxyoctanoyl-CoA <=> trans-Oct-2-enoyl-CoA + H2O (R04746, EC 4.2.1.17). Catalysed by enoyl-CoA hydratase: LPA45_15460.
19. (S)-3-Hydroxyoctanoyl-CoA <=> 3-Oxooctanoyl-CoA. (S)-3-Hydroxyoctanoyl-CoA + NAD+ <=> 3-Oxooctanoyl-CoA + NADH + H+ (R04745, EC 1.1.1.35). Catalysed by 3-hydroxyacyl-CoA dehydrogenase: LPA45_02165, LPA45_06840, LPA45_19635.
20. 3-Oxooctanoyl-CoA <=> Hexanoyl-CoA + Acetyl-CoA. Hexanoyl-CoA + Acetyl-CoA <=> CoA + 3-Oxooctanoyl-CoA (R04747, EC 2.3.1.16). Catalysed by acetyl-CoA acyltransferase: LPA45_02170, LPA45_06850, LPA45_08605, LPA45_23515, LPA45_23930, LPA45_23960.
21. Hexanoyl-CoA => trans-Hex-2-enoyl-CoA. Hexanoyl-CoA + FAD <=> trans-Hex-2-enoyl-CoA + FADH2 (R04751, EC 1.3.8.1, 1.3.8.7, 1.3.8.8). Catalysed by butyryl-CoA dehydrogenase: LPA45_00655; acyl-CoA dehydrogenase: LPA45_04975, LPA45_07275, LPA45_11960, LPA45_19410, LPA45_19480, LPA45_22515, LPA45_23765, LPA45_23845, LPA45_27765, LPA45_30995; long-chain-acyl-CoA dehydrogenase: LPA45_05765, LPA45_23785, LPA45_24295.
22. trans-Hex-2-enoyl-CoA <=> (S)-Hydroxyhexanoyl-CoA. (S)-Hydroxyhexanoyl-CoA <=> trans-Hex-2-enoyl-CoA + H2O (R04749, EC 4.2.1.17). Catalysed by enoyl-CoA hydratase: LPA45_15460.
23. (S)-Hydroxyhexanoyl-CoA <=> 3-Oxohexanoyl-CoA. (S)-Hydroxyhexanoyl-CoA + NAD+ <=> 3-Oxohexanoyl-CoA + NADH + H+ (R04748, EC 1.1.1.35). Catalysed by 3-hydroxyacyl-CoA dehydrogenase: LPA45_02165, LPA45_06840, LPA45_19635.
24. 3-Oxohexanoyl-CoA <=> Butanoyl-CoA + Acetyl-CoA. Acetyl-CoA + Butanoyl-CoA <=> CoA + 3-Oxohexanoyl-CoA (R01177, EC 2.3.1.16, 2.3.1.9). Catalysed by acetyl-CoA C-acetyltransferase: LPA45_00645, LPA45_06485, LPA45_06510, LPA45_18950, LPA45_19395; acetyl-CoA acyltransferase: LPA45_02170, LPA45_06850, LPA45_08605, LPA45_23515, LPA45_23930, LPA45_23960.
25. Butanoyl-CoA => Crotonoyl-CoA. Butanoyl-CoA + FAD <=> FADH2 + Crotonoyl-CoA (R01175, EC 1.3.8.1, 1.3.8.7). Catalysed by butyryl-CoA dehydrogenase: LPA45_00655; acyl-CoA dehydrogenase: LPA45_04975, LPA45_07275, LPA45_11960, LPA45_19410, LPA45_19480, LPA45_22515, LPA45_23765, LPA45_23845, LPA45_27765, LPA45_30995.
26. Crotonoyl-CoA <=> (S)-3-Hydroxybutanoyl-CoA. (S)-3-Hydroxybutanoyl-CoA <=> Crotonoyl-CoA + H2O (R03026, EC 4.2.1.17). Catalysed by enoyl-CoA hydratase: LPA45_15460.
27. (S)-3-Hydroxybutanoyl-CoA <=> Acetoacetyl-CoA. (S)-3-Hydroxybutanoyl-CoA + NAD+ <=> Acetoacetyl-CoA + NADH + H+ (R01975, EC 1.1.1.35). Catalysed by 3-hydroxyacyl-CoA dehydrogenase: LPA45_02165, LPA45_06840, LPA45_19635.
28. Acetoacetyl-CoA <=> Acetyl-CoA. 2 Acetyl-CoA <=> CoA + Acetoacetyl-CoA (R00238, EC 2.3.1.16, 2.3.1.9). Catalysed by acetyl-CoA C-acetyltransferase: LPA45_00645, LPA45_06485, LPA45_06510, LPA45_18950, LPA45_19395; acetyl-CoA acyltransferase: LPA45_02170, LPA45_06850, LPA45_08605, LPA45_23515, LPA45_23930, LPA45_23960.

## Further reactions
Hexadecanoic acid <=> Palmitoyl-CoA. ATP + Hexadecanoic acid + CoA <=> AMP + Palmitoyl-CoA + Diphosphate (R01280, EC 6.2.1.3). Catalysed by long-chain-fatty-acid---CoA ligase: LPA45_01225, LPA45_15365, LPA45_23875.
Glutaryl-CoA => Crotonoyl-CoA. Glutaryl-CoA + FAD <=> FADH2 + Crotonoyl-CoA + CO2 (R02487, EC 1.3.8.6). Catalysed by glutaryl-CoA dehydrogenase: LPA45_12975.
Primary alcohol <=> Aldehyde. Primary alcohol + NAD+ <=> Aldehyde + NADH + H+ (R00623, EC 1.1.1.1). Catalysed by S-(hydroxymethyl)glutathione dehydrogenase / alcohol dehydrogenase: LPA45_20870, LPA45_26635; alcohol dehydrogenase, propanol-preferring: adhP (LPA45_29000), LPA45_32435; alcohol dehydrogenase: LPA45_30685.
Aldehyde <=> Fatty acid. Aldehyde + NAD+ + H2O <=> Fatty acid + NADH + H+ (R00631, EC 1.2.1.3). Catalysed by aldehyde dehydrogenase (NAD+): LPA45_03630, LPA45_08260, LPA45_08830, LPA45_18325.
Fatty acid => alpha-Hydroxy fatty acid. [Reduced NADPH---hemoprotein reductase] + Fatty acid + Oxygen <=> alpha-Hydroxy fatty acid + [Oxidized NADPH---hemoprotein reductase] + H2O (R04121, EC 1.14.14.1). Catalysed by cytochrome P450 / NADPH-cytochrome P450 reductase: LPA45_22990.
Oxidized rubredoxin => Reduced rubredoxin. 2 Reduced rubredoxin + NAD+ + H+ <=> 2 Oxidized rubredoxin + NADH (R02000, EC 1.18.1.3). Catalysed by 3-phenylpropionate/trans-cinnamate dioxygenase ferredoxin reductase component: LPA45_27330.

## Modules complete in this genome
beta-Oxidation, acyl-CoA synthesis (M00086)
beta-Oxidation (M00087)
